Pathway: Metabolic pathways - Psychroserpens ponticola (part 1 of 6)
KEGG pathway ppon01100
Organism: Psychroserpens ponticola (Prokaryotes > Bacteria > Bacteroidota > Psychroserpens)
Projected from a reference pathway through KEGG orthologs, so not all of it need apply to this organism.
Class: Pathway map

Fatty acid biosynthesis, elongation (module M00083, complete in this genome):
Step 1: Acetyl-[acyl-carrier protein] + Malonyl-[acyl-carrier protein] <=> Acetoacetyl-[acp]. Acetyl-[acyl-carrier protein] + Malonyl-[acyl-carrier protein] <=> Acetoacetyl-[acp] + CO2 + Acyl-carrier protein (R04355, EC 2.3.1.179, 2.3.1.41). Catalysed by 3-oxoacyl-[acyl-carrier-protein] synthase I: MUN68_017105; 3-oxoacyl-[acyl-carrier-protein] synthase II: fabF (MUN68_017345).
Step 2: Acetoacetyl-[acp] <=> (3R)-3-Hydroxybutanoyl-[acyl-carrier protein]. (3R)-3-Hydroxybutanoyl-[acyl-carrier protein] + NADP+ <=> Acetoacetyl-[acp] + NADPH + H+ (R04533, EC 1.1.1.100). Catalysed by 3-oxoacyl-[acyl-carrier protein] reductase: MUN68_001695, fabG (MUN68_006965), MUN68_009565.
Step 3: (3R)-3-Hydroxybutanoyl-[acyl-carrier protein] <=> But-2-enoyl-[acyl-carrier protein]. (3R)-3-Hydroxybutanoyl-[acyl-carrier protein] <=> But-2-enoyl-[acyl-carrier protein] + H2O (R04428, EC 4.2.1.59). Catalysed by 3-hydroxyacyl-[acyl-carrier-protein] dehydratase: MUN68_017100; UDP-3-O-[3-hydroxymyristoyl] N-acetylglucosamine deacetylase / 3-hydroxyacyl-[acyl-carrier-protein] dehydratase: MUN68_006385.
Step 4: But-2-enoyl-[acyl-carrier protein] <=> Butyryl-[acp]. Butyryl-[acp] + NAD+ <=> But-2-enoyl-[acyl-carrier protein] + NADH + H+ (R04429, EC 1.3.1.9). Catalysed by enoyl-[acyl-carrier protein] reductase I: MUN68_010570; enoyl-[acyl-carrier protein] reductase II: MUN68_003095. Alternatively: Butyryl-[acp] + NADP+ <=> But-2-enoyl-[acyl-carrier protein] + NADPH + H+ (R04430, EC 1.3.1.10, 1.3.1.104). Catalysed by enoyl-[acyl-carrier protein] reductase I: MUN68_010570; enoyl-[acyl-carrier protein] reductase III: MUN68_017095.
Step 5: Butyryl-[acp] + Malonyl-[acyl-carrier protein] <=> 3-Oxohexanoyl-[acp]. Butyryl-[acp] + Malonyl-[acyl-carrier protein] <=> 3-Oxohexanoyl-[acp] + CO2 + Acyl-carrier protein (R04952, EC 2.3.1.179, 2.3.1.41). Catalysed by 3-oxoacyl-[acyl-carrier-protein] synthase I: MUN68_017105; 3-oxoacyl-[acyl-carrier-protein] synthase II: fabF.
Step 6: 3-Oxohexanoyl-[acp] <=> (3R)-3-Hydroxyhexanoyl-[acyl-carrier protein]. (3R)-3-Hydroxyhexanoyl-[acyl-carrier protein] + NADP+ <=> 3-Oxohexanoyl-[acp] + NADPH + H+ (R04953, EC 1.1.1.100). Catalysed by 3-oxoacyl-[acyl-carrier protein] reductase: MUN68_001695, fabG, MUN68_009565.
Step 7: (3R)-3-Hydroxyhexanoyl-[acyl-carrier protein] <=> trans-Hex-2-enoyl-[acp]. (3R)-3-Hydroxyhexanoyl-[acyl-carrier protein] <=> trans-Hex-2-enoyl-[acp] + H2O (R04954, EC 4.2.1.59). Catalysed by 3-hydroxyacyl-[acyl-carrier-protein] dehydratase: MUN68_017100; UDP-3-O-[3-hydroxymyristoyl] N-acetylglucosamine deacetylase / 3-hydroxyacyl-[acyl-carrier-protein] dehydratase: MUN68_006385.
Step 8: trans-Hex-2-enoyl-[acp] <=> Hexanoyl-[acp]. Hexanoyl-[acp] + NAD+ <=> trans-Hex-2-enoyl-[acp] + NADH + H+ (R04955, EC 1.3.1.9). Catalysed by enoyl-[acyl-carrier protein] reductase I: MUN68_010570; enoyl-[acyl-carrier protein] reductase II: MUN68_003095. Alternatively: Hexanoyl-[acp] + NADP+ <=> trans-Hex-2-enoyl-[acp] + NADPH + H+ (R04956, EC 1.3.1.10, 1.3.1.104). Catalysed by enoyl-[acyl-carrier protein] reductase I: MUN68_010570; enoyl-[acyl-carrier protein] reductase III: MUN68_017095.
Step 9: Hexanoyl-[acp] + Malonyl-[acyl-carrier protein] <=> 3-Oxooctanoyl-[acp]. Hexanoyl-[acp] + Malonyl-[acyl-carrier protein] <=> 3-Oxooctanoyl-[acp] + CO2 + Acyl-carrier protein (R04957, EC 2.3.1.179, 2.3.1.41). Catalysed by 3-oxoacyl-[acyl-carrier-protein] synthase I: MUN68_017105; 3-oxoacyl-[acyl-carrier-protein] synthase II: fabF.
Step 10: 3-Oxooctanoyl-[acp] <=> (3R)-3-Hydroxyoctanoyl-[acyl-carrier protein]. (3R)-3-Hydroxyoctanoyl-[acyl-carrier protein] + NADP+ <=> 3-Oxooctanoyl-[acp] + NADPH + H+ (R04536, EC 1.1.1.100). Catalysed by 3-oxoacyl-[acyl-carrier protein] reductase: MUN68_001695, fabG, MUN68_009565.
Step 11: (3R)-3-Hydroxyoctanoyl-[acyl-carrier protein] <=> trans-Oct-2-enoyl-[acp]. (3R)-3-Hydroxyoctanoyl-[acyl-carrier protein] <=> trans-Oct-2-enoyl-[acp] + H2O (R04537, EC 4.2.1.59). Catalysed by 3-hydroxyacyl-[acyl-carrier-protein] dehydratase: MUN68_017100; UDP-3-O-[3-hydroxymyristoyl] N-acetylglucosamine deacetylase / 3-hydroxyacyl-[acyl-carrier-protein] dehydratase: MUN68_006385.
Step 12: trans-Oct-2-enoyl-[acp] <=> Octanoyl-[acp]. Octanoyl-[acp] + NAD+ <=> trans-Oct-2-enoyl-[acp] + NADH + H+ (R04958, EC 1.3.1.9). Catalysed by enoyl-[acyl-carrier protein] reductase I: MUN68_010570; enoyl-[acyl-carrier protein] reductase II: MUN68_003095. Alternatively: Octanoyl-[acp] + NADP+ <=> trans-Oct-2-enoyl-[acp] + NADPH + H+ (R04959, EC 1.3.1.10, 1.3.1.104). Catalysed by enoyl-[acyl-carrier protein] reductase I: MUN68_010570; enoyl-[acyl-carrier protein] reductase III: MUN68_017095.
Step 13: Octanoyl-[acp] + Malonyl-[acyl-carrier protein] <=> 3-Oxodecanoyl-[acp]. Octanoyl-[acp] + Malonyl-[acyl-carrier protein] <=> 3-Oxodecanoyl-[acp] + CO2 + Acyl-carrier protein (R04960, EC 2.3.1.179, 2.3.1.41). Catalysed by 3-oxoacyl-[acyl-carrier-protein] synthase I: MUN68_017105; 3-oxoacyl-[acyl-carrier-protein] synthase II: fabF.
Step 14: 3-Oxodecanoyl-[acp] <=> (3R)-3-Hydroxydecanoyl-[acyl-carrier protein]. (3R)-3-Hydroxydecanoyl-[acyl-carrier protein] + NADP+ <=> 3-Oxodecanoyl-[acp] + NADPH (R04534, EC 1.1.1.100). Catalysed by 3-oxoacyl-[acyl-carrier protein] reductase: MUN68_001695, fabG, MUN68_009565.
Step 15: (3R)-3-Hydroxydecanoyl-[acyl-carrier protein] <=> trans-Dec-2-enoyl-[acp]. (3R)-3-Hydroxydecanoyl-[acyl-carrier protein] <=> trans-Dec-2-enoyl-[acp] + H2O (R04535, EC 4.2.1.59). Catalysed by 3-hydroxyacyl-[acyl-carrier-protein] dehydratase: MUN68_017100; UDP-3-O-[3-hydroxymyristoyl] N-acetylglucosamine deacetylase / 3-hydroxyacyl-[acyl-carrier-protein] dehydratase: MUN68_006385.
Step 16: trans-Dec-2-enoyl-[acp] <=> Decanoyl-[acp]. Decanoyl-[acp] + NAD+ <=> trans-Dec-2-enoyl-[acp] + NADH + H+ (R04961, EC 1.3.1.9). Catalysed by enoyl-[acyl-carrier protein] reductase I: MUN68_010570; enoyl-[acyl-carrier protein] reductase II: MUN68_003095. Alternatively: Decanoyl-[acp] + NADP+ <=> trans-Dec-2-enoyl-[acp] + NADPH + H+ (R04962, EC 1.3.1.10, 1.3.1.104). Catalysed by enoyl-[acyl-carrier protein] reductase I: MUN68_010570; enoyl-[acyl-carrier protein] reductase III: MUN68_017095.
Step 17: Decanoyl-[acp] + Malonyl-[acyl-carrier protein] <=> 3-Oxododecanoyl-[acp]. Decanoyl-[acp] + Malonyl-[acyl-carrier protein] <=> 3-Oxododecanoyl-[acp] + CO2 + Acyl-carrier protein (R04963, EC 2.3.1.179, 2.3.1.41). Catalysed by 3-oxoacyl-[acyl-carrier-protein] synthase I: MUN68_017105; 3-oxoacyl-[acyl-carrier-protein] synthase II: fabF.
Step 18: 3-Oxododecanoyl-[acp] <=> (3R)-3-Hydroxydodecanoyl-[acyl-carrier protein]. (3R)-3-Hydroxydodecanoyl-[acyl-carrier protein] + NADP+ <=> 3-Oxododecanoyl-[acp] + NADPH + H+ (R04964, EC 1.1.1.100). Catalysed by 3-oxoacyl-[acyl-carrier protein] reductase: MUN68_001695, fabG, MUN68_009565.
Step 19: (3R)-3-Hydroxydodecanoyl-[acyl-carrier protein] <=> trans-Dodec-2-enoyl-[acp]. (3R)-3-Hydroxydodecanoyl-[acyl-carrier protein] <=> trans-Dodec-2-enoyl-[acp] + H2O (R04965, EC 4.2.1.59). Catalysed by 3-hydroxyacyl-[acyl-carrier-protein] dehydratase: MUN68_017100; UDP-3-O-[3-hydroxymyristoyl] N-acetylglucosamine deacetylase / 3-hydroxyacyl-[acyl-carrier-protein] dehydratase: MUN68_006385.
Step 20: trans-Dodec-2-enoyl-[acp] <=> Dodecanoyl-[acyl-carrier protein]. Dodecanoyl-[acyl-carrier protein] + NAD+ <=> trans-Dodec-2-enoyl-[acp] + NADH + H+ (R04724, EC 1.3.1.9). Catalysed by enoyl-[acyl-carrier protein] reductase I: MUN68_010570; enoyl-[acyl-carrier protein] reductase II: MUN68_003095. Alternatively: Dodecanoyl-[acyl-carrier protein] + NADP+ <=> trans-Dodec-2-enoyl-[acp] + NADPH + H+ (R04725, EC 1.3.1.10, 1.3.1.104). Catalysed by enoyl-[acyl-carrier protein] reductase I: MUN68_010570; enoyl-[acyl-carrier protein] reductase III: MUN68_017095.
Step 21: Dodecanoyl-[acyl-carrier protein] + Malonyl-[acyl-carrier protein] <=> 3-Oxotetradecanoyl-[acp]. Dodecanoyl-[acyl-carrier protein] + Malonyl-[acyl-carrier protein] <=> 3-Oxotetradecanoyl-[acp] + CO2 + Acyl-carrier protein (R04726, EC 2.3.1.179, 2.3.1.41). Catalysed by 3-oxoacyl-[acyl-carrier-protein] synthase I: MUN68_017105; 3-oxoacyl-[acyl-carrier-protein] synthase II: fabF.
Step 22: 3-Oxotetradecanoyl-[acp] <=> (3R)-3-Hydroxytetradecanoyl-[acyl-carrier protein]. (3R)-3-Hydroxytetradecanoyl-[acyl-carrier protein] + NADP+ <=> 3-Oxotetradecanoyl-[acp] + NADPH + H+ (R04566, EC 1.1.1.100). Catalysed by 3-oxoacyl-[acyl-carrier protein] reductase: MUN68_001695, fabG, MUN68_009565.
Step 23: (3R)-3-Hydroxytetradecanoyl-[acyl-carrier protein] <=> trans-Tetradec-2-enoyl-[acp]. (3R)-3-Hydroxytetradecanoyl-[acyl-carrier protein] <=> trans-Tetradec-2-enoyl-[acp] + H2O (R04568, EC 4.2.1.59). Catalysed by 3-hydroxyacyl-[acyl-carrier-protein] dehydratase: MUN68_017100; UDP-3-O-[3-hydroxymyristoyl] N-acetylglucosamine deacetylase / 3-hydroxyacyl-[acyl-carrier-protein] dehydratase: MUN68_006385.
Step 24: trans-Tetradec-2-enoyl-[acp] <=> Tetradecanoyl-[acp]. Tetradecanoyl-[acp] + NAD+ <=> trans-Tetradec-2-enoyl-[acp] + NADH + H+ (R04966, EC 1.3.1.9). Catalysed by enoyl-[acyl-carrier protein] reductase I: MUN68_010570; enoyl-[acyl-carrier protein] reductase II: MUN68_003095. Alternatively: Tetradecanoyl-[acp] + NADP+ <=> trans-Tetradec-2-enoyl-[acp] + NADPH + H+ (R04967, EC 1.3.1.10, 1.3.1.104). Catalysed by enoyl-[acyl-carrier protein] reductase I: MUN68_010570; enoyl-[acyl-carrier protein] reductase III: MUN68_017095.
Step 25: Tetradecanoyl-[acp] + Malonyl-[acyl-carrier protein] <=> 3-Oxohexadecanoyl-[acp]. Tetradecanoyl-[acp] + Malonyl-[acyl-carrier protein] <=> 3-Oxohexadecanoyl-[acp] + CO2 + Acyl-carrier protein (R04968, EC 2.3.1.179, 2.3.1.41). Catalysed by 3-oxoacyl-[acyl-carrier-protein] synthase I: MUN68_017105; 3-oxoacyl-[acyl-carrier-protein] synthase II: fabF.
Step 26: 3-Oxohexadecanoyl-[acp] <=> (3R)-3-Hydroxypalmitoyl-[acyl-carrier protein]. (3R)-3-Hydroxypalmitoyl-[acyl-carrier protein] + NADP+ <=> 3-Oxohexadecanoyl-[acp] + NADPH + H+ (R04543, EC 1.1.1.100). Catalysed by 3-oxoacyl-[acyl-carrier protein] reductase: MUN68_001695, fabG, MUN68_009565.
Step 27: (3R)-3-Hydroxypalmitoyl-[acyl-carrier protein] <=> trans-Hexadec-2-enoyl-[acp]. (3R)-3-Hydroxypalmitoyl-[acyl-carrier protein] <=> trans-Hexadec-2-enoyl-[acp] + H2O (R04544, EC 4.2.1.59). Catalysed by 3-hydroxyacyl-[acyl-carrier-protein] dehydratase: MUN68_017100; UDP-3-O-[3-hydroxymyristoyl] N-acetylglucosamine deacetylase / 3-hydroxyacyl-[acyl-carrier-protein] dehydratase: MUN68_006385.
Step 28: trans-Hexadec-2-enoyl-[acp] <=> Hexadecanoyl-[acp]. Hexadecanoyl-[acp] + NAD+ <=> trans-Hexadec-2-enoyl-[acp] + NADH + H+ (R04969, EC 1.3.1.9). Catalysed by enoyl-[acyl-carrier protein] reductase I: MUN68_010570; enoyl-[acyl-carrier protein] reductase II: MUN68_003095. Alternatively: Hexadecanoyl-[acp] + NADP+ <=> trans-Hexadec-2-enoyl-[acp] + NADPH + H+ (R04970, EC 1.3.1.10, 1.3.1.104). Catalysed by enoyl-[acyl-carrier protein] reductase I: MUN68_010570; enoyl-[acyl-carrier protein] reductase III: MUN68_017095.

Citrate cycle (TCA cycle, Krebs cycle) (module M00009, complete in this genome):
Step 1: Acetyl-CoA + Oxaloacetate <=> Citrate. Citrate + CoA <=> Acetyl-CoA + H2O + Oxaloacetate (R00351, EC 2.3.3.1). Catalysed by citrate synthase: MUN68_002530.
Step 2: Citrate <=> Isocitrate. Citrate <=> cis-Aconitate + H2O (R01325, EC 4.2.1.3). Catalysed by aconitate hydratase: MUN68_004565. Then: Isocitrate <=> cis-Aconitate + H2O (R01900, EC 4.2.1.3). Catalysed by aconitate hydratase: MUN68_004565. Alternatively: Citrate <=> Isocitrate (R01324, EC 4.2.1.3). Catalysed by aconitate hydratase: MUN68_004565.
Step 3: Isocitrate <=> 2-Oxoglutarate. Isocitrate + NADP+ <=> Oxalosuccinate + NADPH + H+ (R01899, EC 1.1.1.42). Catalysed by isocitrate dehydrogenase: MUN68_004825. Then: Oxalosuccinate <=> 2-Oxoglutarate + CO2 (R00268, EC 1.1.1.42). Catalysed by isocitrate dehydrogenase: MUN68_004825. Alternatively: Isocitrate + NADP+ <=> 2-Oxoglutarate + CO2 + NADPH + H+ (R00267, EC 1.1.1.42). Catalysed by isocitrate dehydrogenase: MUN68_004825.
Step 4: 2-Oxoglutarate + Enzyme N6-(lipoyl)lysine => [Dihydrolipoyllysine-residue succinyltransferase] S-succinyldihydrolipoyllysine. 2-Oxoglutarate + Thiamin diphosphate <=> 3-Carboxy-1-hydroxypropyl-ThPP + CO2 (R00621, EC 1.2.4.2). Catalysed by 2-oxoglutarate dehydrogenase E1 component: MUN68_000240. Then: 3-Carboxy-1-hydroxypropyl-ThPP + Enzyme N6-(lipoyl)lysine <=> [Dihydrolipoyllysine-residue succinyltransferase] S-succinyldihydrolipoyllysine + Thiamin diphosphate (R03316, EC 1.2.4.2). Catalysed by 2-oxoglutarate dehydrogenase E1 component: MUN68_000240. Alternatively: 2-Oxoglutarate + Enzyme N6-(lipoyl)lysine <=> [Dihydrolipoyllysine-residue succinyltransferase] S-succinyldihydrolipoyllysine + CO2 (R01700, EC 1.2.4.2). Catalysed by 2-oxoglutarate dehydrogenase E1 component: MUN68_000240.
Step 5: [Dihydrolipoyllysine-residue succinyltransferase] S-succinyldihydrolipoyllysine => Succinyl-CoA + Enzyme N6-(dihydrolipoyl)lysine. Succinyl-CoA + Enzyme N6-(dihydrolipoyl)lysine <=> CoA + [Dihydrolipoyllysine-residue succinyltransferase] S-succinyldihydrolipoyllysine (R02570, EC 2.3.1.61). Catalysed by 2-oxoglutarate dehydrogenase E2 component (dihydrolipoamide succinyltransferase): odhB (MUN68_000235), MUN68_001595, MUN68_012830.
Step 6: Enzyme N6-(dihydrolipoyl)lysine <=> Enzyme N6-(lipoyl)lysine. Enzyme N6-(dihydrolipoyl)lysine + NAD+ <=> Enzyme N6-(lipoyl)lysine + NADH + H+ (R07618, EC 1.8.1.4). Catalysed by dihydrolipoyl dehydrogenase: lpdA (MUN68_005950), lpdA (MUN68_010255).
Step 7: Succinyl-CoA <=> Succinate. ATP + Succinate + CoA <=> ADP + Orthophosphate + Succinyl-CoA (R00405, EC 6.2.1.5). Catalysed by succinyl-CoA synthetase alpha subunit: sucD (MUN68_006410); succinyl-CoA synthetase beta subunit: sucC (MUN68_004385).
Step 8: Succinate <=> Fumarate. Quinone + Succinate <=> Hydroquinone + Fumarate (R02164, EC 1.3.5.1). Catalysed by succinate dehydrogenase flavoprotein subunit: MUN68_017425; succinate dehydrogenase iron-sulfur subunit: MUN68_017420; succinate dehydrogenase cytochrome b subunit: MUN68_017430.
Step 9: Fumarate <=> (S)-Malate. (S)-Malate <=> Fumarate + H2O (R01082, EC 4.2.1.2). Catalysed by fumarate hydratase, class II: fumC (MUN68_007370).
Step 10: (S)-Malate <=> Oxaloacetate. (S)-Malate + NAD+ <=> Oxaloacetate + NADH + H+ (R00342, EC 1.1.1.37). Catalysed by malate dehydrogenase: MUN68_002750.

Valine/isoleucine biosynthesis, pyruvate => valine / 2-oxobutanoate => isoleucine (module M00019, complete in this genome):
Step 1: Pyruvate <=> (S)-2-Acetolactate. (S)-2-Acetolactate + CO2 <=> 2 Pyruvate (R00226, EC 2.2.1.6). Catalysed by acetolactate synthase I/II/III large subunit: ilvB (MUN68_001290); acetolactate synthase I/III small subunit: ilvN (MUN68_001295).
Step 2: (S)-2-Acetolactate <=> 3-Hydroxy-3-methyl-2-oxobutanoic acid (R05071, EC 1.1.1.86). Catalysed by ketol-acid reductoisomerase: ilvC (MUN68_001300).
Step 3: 3-Hydroxy-3-methyl-2-oxobutanoic acid => (R)-2,3-Dihydroxy-3-methylbutanoate. (R)-2,3-Dihydroxy-3-methylbutanoate + NADP+ <=> 3-Hydroxy-3-methyl-2-oxobutanoic acid + NADPH + H+ (R04440, EC 1.1.1.86). Catalysed by ketol-acid reductoisomerase: ilvC.
- Alternative to steps 2-3: (S)-2-Acetolactate => (R)-2,3-Dihydroxy-3-methylbutanoate. (R)-2,3-Dihydroxy-3-methylbutanoate + NADP+ <=> (S)-2-Acetolactate + NADPH + H+ (R04439, EC 1.1.1.86). Catalysed by ketol-acid reductoisomerase: ilvC.
Step 4: (R)-2,3-Dihydroxy-3-methylbutanoate <=> 3-Methyl-2-oxobutanoic acid. (R)-2,3-Dihydroxy-3-methylbutanoate <=> 3-Methyl-2-oxobutanoic acid + H2O (R04441, EC 4.2.1.9). Catalysed by dihydroxy-acid dehydratase: ilvD (MUN68_001285).
Step 5: 3-Methyl-2-oxobutanoic acid <=> L-Valine. L-Valine + 2-Oxoglutarate <=> 3-Methyl-2-oxobutanoic acid + L-Glutamate (R01214, EC 2.6.1.42). Catalysed by branched-chain amino acid aminotransferase: MUN68_004200, MUN68_010815.
Step 6: New starting compound: 2-Oxobutanoate <=> (S)-2-Aceto-2-hydroxybutanoate. Pyruvate + 2-Oxobutanoate <=> (S)-2-Aceto-2-hydroxybutanoate + CO2 (R08648, EC 2.2.1.6). Catalysed by acetolactate synthase I/II/III large subunit: ilvB; acetolactate synthase I/III small subunit: ilvN.
Step 7: (S)-2-Aceto-2-hydroxybutanoate <=> (R)-3-Hydroxy-3-methyl-2-oxopentanoate (R05069, EC 1.1.1.86). Catalysed by ketol-acid reductoisomerase: ilvC.
Step 8: (R)-3-Hydroxy-3-methyl-2-oxopentanoate => (R)-2,3-Dihydroxy-3-methylpentanoate. (R)-2,3-Dihydroxy-3-methylpentanoate + NADP+ <=> (R)-3-Hydroxy-3-methyl-2-oxopentanoate + NADPH + H+ (R05068, EC 1.1.1.86). Catalysed by ketol-acid reductoisomerase: ilvC.
Step 9: (R)-2,3-Dihydroxy-3-methylpentanoate <=> (S)-3-Methyl-2-oxopentanoic acid. (R)-2,3-Dihydroxy-3-methylpentanoate <=> (S)-3-Methyl-2-oxopentanoic acid + H2O (R05070, EC 4.2.1.9). Catalysed by dihydroxy-acid dehydratase: ilvD.
Step 10: (S)-3-Methyl-2-oxopentanoic acid <=> L-Isoleucine. L-Isoleucine + 2-Oxoglutarate <=> (S)-3-Methyl-2-oxopentanoic acid + L-Glutamate (R02199, EC 2.6.1.42). Catalysed by branched-chain amino acid aminotransferase: MUN68_004200, MUN68_010815.

De novo purine biosynthesis, PRPP + glutamine => IMP (module M00048, complete in this genome):
Step 1: 5-Phospho-alpha-D-ribose 1-diphosphate + L-Glutamine <=> 5-Phosphoribosylamine. 5-Phosphoribosylamine + Diphosphate + L-Glutamate <=> L-Glutamine + 5-Phospho-alpha-D-ribose 1-diphosphate + H2O (R01072, EC 2.4.2.14). Catalysed by amidophosphoribosyltransferase: MUN68_017320.
Step 2: 5-Phosphoribosylamine <=> 5'-Phosphoribosylglycinamide. ATP + 5-Phosphoribosylamine + Glycine <=> ADP + Orthophosphate + 5'-Phosphoribosylglycinamide (R04144, EC 6.3.4.13). Catalysed by phosphoribosylamine---glycine ligase: purD (MUN68_016410).
Step 3: 5'-Phosphoribosylglycinamide <=> 5'-Phosphoribosyl-N-formylglycinamide. 10-Formyltetrahydrofolate + 5'-Phosphoribosylglycinamide <=> Tetrahydrofolate + 5'-Phosphoribosyl-N-formylglycinamide (R04325, EC 2.1.2.2). Catalysed by phosphoribosylglycinamide formyltransferase 1: MUN68_017335.
Step 4: 5'-Phosphoribosyl-N-formylglycinamide <=> 2-(Formamido)-N1-(5'-phosphoribosyl)acetamidine. ATP + 5'-Phosphoribosyl-N-formylglycinamide + L-Glutamine + H2O <=> ADP + Orthophosphate + 2-(Formamido)-N1-(5'-phosphoribosyl)acetamidine + L-Glutamate (R04463, EC 6.3.5.3). Catalysed by phosphoribosylformylglycinamidine synthase: purL (MUN68_011330).
Step 5: 2-(Formamido)-N1-(5'-phosphoribosyl)acetamidine <=> Aminoimidazole ribotide. ATP + 2-(Formamido)-N1-(5'-phosphoribosyl)acetamidine <=> ADP + Orthophosphate + Aminoimidazole ribotide (R04208, EC 6.3.3.1). Catalysed by phosphoribosylformylglycinamidine cyclo-ligase: MUN68_003015.
Step 6: Aminoimidazole ribotide <=> 5-Carboxyamino-1-(5-phospho-D-ribosyl)imidazole. ATP + Aminoimidazole ribotide + HCO3- <=> ADP + Orthophosphate + 5-Carboxyamino-1-(5-phospho-D-ribosyl)imidazole (R07404, EC 6.3.4.18). Catalysed by 5-(carboxyamino)imidazole ribonucleotide synthase: MUN68_013000.
Step 7: 5-Carboxyamino-1-(5-phospho-D-ribosyl)imidazole <=> 1-(5-Phospho-D-ribosyl)-5-amino-4-imidazolecarboxylate (R07405, EC 5.4.99.18). Catalysed by 5-(carboxyamino)imidazole ribonucleotide mutase: purE (MUN68_013005).
Step 8: 1-(5-Phospho-D-ribosyl)-5-amino-4-imidazolecarboxylate <=> 1-(5'-Phosphoribosyl)-5-amino-4-(N-succinocarboxamide)-imidazole. ATP + 1-(5-Phospho-D-ribosyl)-5-amino-4-imidazolecarboxylate + L-Aspartate <=> ADP + Orthophosphate + 1-(5'-Phosphoribosyl)-5-amino-4-(N-succinocarboxamide)-imidazole (R04591, EC 6.3.2.6). Catalysed by phosphoribosylaminoimidazole-succinocarboxamide synthase: MUN68_007675.
Step 9: 1-(5'-Phosphoribosyl)-5-amino-4-(N-succinocarboxamide)-imidazole <=> 1-(5'-Phosphoribosyl)-5-amino-4-imidazolecarboxamide. 1-(5'-Phosphoribosyl)-5-amino-4-(N-succinocarboxamide)-imidazole <=> Fumarate + 1-(5'-Phosphoribosyl)-5-amino-4-imidazolecarboxamide (R04559, EC 4.3.2.2). Catalysed by adenylosuccinate lyase: purB (MUN68_011045).
Step 10: 1-(5'-Phosphoribosyl)-5-amino-4-imidazolecarboxamide <=> 1-(5'-Phosphoribosyl)-5-formamido-4-imidazolecarboxamide. 10-Formyltetrahydrofolate + 1-(5'-Phosphoribosyl)-5-amino-4-imidazolecarboxamide <=> Tetrahydrofolate + 1-(5'-Phosphoribosyl)-5-formamido-4-imidazolecarboxamide (R04560, EC 2.1.2.3). Catalysed by phosphoribosylaminoimidazolecarboxamide formyltransferase / IMP cyclohydrolase: purH (MUN68_001880).
Step 11: 1-(5'-Phosphoribosyl)-5-formamido-4-imidazolecarboxamide <=> IMP. IMP + H2O <=> 1-(5'-Phosphoribosyl)-5-formamido-4-imidazolecarboxamide (R01127, EC 3.5.4.10). Catalysed by phosphoribosylaminoimidazolecarboxamide formyltransferase / IMP cyclohydrolase: purH.

Heme biosynthesis, plants and bacteria, glutamate => heme (module M00121, complete in this genome):
Step 1: L-Glutamate <=> L-Glutamyl-tRNA(Glu). tRNA(Glu) + L-Glutamate + ATP <=> L-Glutamyl-tRNA(Glu) + Diphosphate + AMP (R05578, EC 6.1.1.17). Catalysed by glutamyl-tRNA synthetase: gltX (MUN68_016615).
Step 2: L-Glutamyl-tRNA(Glu) <=> (S)-4-Amino-5-oxopentanoate. L-Glutamyl-tRNA(Glu) + NADPH + H+ <=> (S)-4-Amino-5-oxopentanoate + tRNA(Glu) + NADP+ (R04109, EC 1.2.1.70). Catalysed by glutamyl-tRNA reductase: hemA (MUN68_016105).
Step 3: (S)-4-Amino-5-oxopentanoate <=> 5-Aminolevulinate. 5-Aminolevulinate <=> (S)-4-Amino-5-oxopentanoate (R02272, EC 5.4.3.8). Catalysed by glutamate-1-semialdehyde 2,1-aminomutase: hemL (MUN68_001655).
Step 4: 5-Aminolevulinate <=> Porphobilinogen. 2 5-Aminolevulinate <=> Porphobilinogen + 2 H2O (R00036, EC 4.2.1.24). Catalysed by porphobilinogen synthase: hemB (MUN68_016145).
Step 5: Porphobilinogen <=> Hydroxymethylbilane. 4 Porphobilinogen + H2O <=> Hydroxymethylbilane + 4 Ammonia (R00084, EC 2.5.1.61). Catalysed by hydroxymethylbilane synthase: hemC (MUN68_016110).
Step 6: Hydroxymethylbilane <=> Uroporphyrinogen III. Hydroxymethylbilane <=> Uroporphyrinogen III + H2O (R03165, EC 4.2.1.75). Catalysed by uroporphyrinogen-III synthase: MUN68_015165.
Step 7: Uroporphyrinogen III <=> Coproporphyrinogen III. Uroporphyrinogen III <=> Coproporphyrinogen III + 4 CO2 (R03197, EC 4.1.1.37). Catalysed by uroporphyrinogen decarboxylase: hemE (MUN68_016115).
Step 8: Coproporphyrinogen III <=> Protoporphyrinogen IX. Coproporphyrinogen III + Oxygen <=> Protoporphyrinogen IX + 2 CO2 + 2 H2O (R03220, EC 1.3.3.3). Catalysed by coproporphyrinogen III oxidase: hemF (MUN68_016135). Alternatively: Coproporphyrinogen III + 2 S-Adenosyl-L-methionine <=> Protoporphyrinogen IX + 2 CO2 + 2 L-Methionine + 2 5'-Deoxyadenosine (R06895, EC 1.3.98.3). Catalysed by oxygen-independent coproporphyrinogen III oxidase: hemN (MUN68_011500).
Step 9: Protoporphyrinogen IX <=> Protoporphyrin. Protoporphyrinogen IX + 3 Acceptor <=> Protoporphyrin + 3 Reduced acceptor (R12605, EC 1.3.99.-). Catalysed by protoporphyrinogen IX oxidase: MUN68_016080.
Step 10: Protoporphyrin <=> Heme. Protoporphyrin + Fe2+ <=> Heme + 2 H+ (R00310, EC 4.98.1.1). Catalysed by protoporphyrin/coproporphyrin ferrochelatase: hemH (MUN68_016095).

Histidine biosynthesis, PRPP => histidine (module M00026, complete in this genome):
Step 1: 5-Phospho-alpha-D-ribose 1-diphosphate <=> 1-(5-Phospho-D-ribosyl)-ATP. 1-(5-Phospho-D-ribosyl)-ATP + Diphosphate <=> ATP + 5-Phospho-alpha-D-ribose 1-diphosphate (R01071, EC 2.4.2.17). Catalysed by ATP phosphoribosyltransferase: hisG (MUN68_006945).
Step 2: 1-(5-Phospho-D-ribosyl)-ATP <=> Phosphoribosyl-AMP. 1-(5-Phospho-D-ribosyl)-ATP + H2O <=> Phosphoribosyl-AMP + Diphosphate (R04035, EC 3.6.1.31). Catalysed by phosphoribosyl-AMP cyclohydrolase / phosphoribosyl-ATP pyrophosphohydrolase: hisIE (MUN68_006910).
Step 3: Phosphoribosyl-AMP <=> 5-(5-Phospho-D-ribosylaminoformimino)-1-(5-phosphoribosyl)-imidazole-4-carboxamide. Phosphoribosyl-AMP + H2O <=> 5-(5-Phospho-D-ribosylaminoformimino)-1-(5-phosphoribosyl)-imidazole-4-carboxamide (R04037, EC 3.5.4.19). Catalysed by phosphoribosyl-AMP cyclohydrolase / phosphoribosyl-ATP pyrophosphohydrolase: hisIE.
Step 4: 5-(5-Phospho-D-ribosylaminoformimino)-1-(5-phosphoribosyl)-imidazole-4-carboxamide <=> N-(5'-Phospho-D-1'-ribulosylformimino)-5-amino-1-(5''-phospho-D-ribosyl)-4-imidazolecarboxamide (R04640, EC 5.3.1.16). Catalysed by phosphoribosylformimino-5-aminoimidazole carboxamide ribotide isomerase: hisA (MUN68_006920).
Step 5: N-(5'-Phospho-D-1'-ribulosylformimino)-5-amino-1-(5''-phospho-D-ribosyl)-4-imidazolecarboxamide <=> D-erythro-1-(Imidazol-4-yl)glycerol 3-phosphate. N-(5'-Phospho-D-1'-ribulosylformimino)-5-amino-1-(5''-phospho-D-ribosyl)-4-imidazolecarboxamide + L-Glutamine <=> D-erythro-1-(Imidazol-4-yl)glycerol 3-phosphate + 1-(5'-Phosphoribosyl)-5-amino-4-imidazolecarboxamide + L-Glutamate (R04558, EC 4.3.2.10). Catalysed by imidazole glycerol-phosphate synthase subunit HisF: hisF (MUN68_006915); imidazole glycerol-phosphate synthase subunit HisH: hisH (MUN68_006925).
Step 6: D-erythro-1-(Imidazol-4-yl)glycerol 3-phosphate <=> 3-(Imidazol-4-yl)-2-oxopropyl phosphate. D-erythro-1-(Imidazol-4-yl)glycerol 3-phosphate <=> 3-(Imidazol-4-yl)-2-oxopropyl phosphate + H2O (R03457, EC 4.2.1.19). Catalysed by imidazoleglycerol-phosphate dehydratase / histidinol-phosphatase: hisB (MUN68_006930).
Step 7: 3-(Imidazol-4-yl)-2-oxopropyl phosphate <=> L-Histidinol phosphate. L-Histidinol phosphate + 2-Oxoglutarate <=> 3-(Imidazol-4-yl)-2-oxopropyl phosphate + L-Glutamate (R03243, EC 2.6.1.9). Catalysed by histidinol-phosphate aminotransferase: hisC (MUN68_006935).
Step 8: L-Histidinol phosphate <=> L-Histidinol. L-Histidinol phosphate + H2O <=> L-Histidinol + Orthophosphate (R03013, EC 3.1.3.15). Catalysed by imidazoleglycerol-phosphate dehydratase / histidinol-phosphatase: hisB.
Step 9: L-Histidinol <=> L-Histidinal. L-Histidinol + NAD+ <=> L-Histidinal + NADH + H+ (R03012, EC 1.1.1.23). Catalysed by histidinol dehydrogenase: hisD (MUN68_006940).
Step 10: L-Histidinal <=> L-Histidine. L-Histidinal + H2O + NAD+ <=> L-Histidine + NADH + H+ (R01163, EC 1.1.1.23). Catalysed by histidinol dehydrogenase: hisD.

Gluconeogenesis, oxaloacetate => fructose-6P (module M00003, complete in this genome):
Step 1: Oxaloacetate <=> Phosphoenolpyruvate. ATP + Oxaloacetate <=> ADP + Phosphoenolpyruvate + CO2 (R00341, EC 4.1.1.49). Catalysed by phosphoenolpyruvate carboxykinase (ATP): pckA (MUN68_004950), pckA (MUN68_015170).
Step 2: Phosphoenolpyruvate <=> 2-Phospho-D-glycerate. 2-Phospho-D-glycerate <=> Phosphoenolpyruvate + H2O (R00658, EC 4.2.1.11). Catalysed by enolase 1/2/3: eno (MUN68_002515).
Step 3: 2-Phospho-D-glycerate <=> 3-Phospho-D-glycerate (R01518, EC 5.4.2.12). Catalysed by 2,3-bisphosphoglycerate-independent phosphoglycerate mutase: gpmI (MUN68_013435).
Step 4: 3-Phospho-D-glycerate <=> 3-Phospho-D-glyceroyl phosphate. ATP + 3-Phospho-D-glycerate <=> ADP + 3-Phospho-D-glyceroyl phosphate (R01512, EC 2.7.2.3). Catalysed by phosphoglycerate kinase: MUN68_016570.
Step 5: 3-Phospho-D-glyceroyl phosphate <=> D-Glyceraldehyde 3-phosphate. D-Glyceraldehyde 3-phosphate + Orthophosphate + NAD+ <=> 3-Phospho-D-glyceroyl phosphate + NADH + H+ (R01061, EC 1.2.1.12, 1.2.1.59). Catalysed by glyceraldehyde 3-phosphate dehydrogenase (phosphorylating): gap (MUN68_001785), MUN68_004855, gap (MUN68_006860); glyceraldehyde-3-phosphate dehydrogenase (NAD(P)+) (phosphorylating): MUN68_014680. Alternatively: D-Glyceraldehyde 3-phosphate + Orthophosphate + NADP+ <=> 3-Phospho-D-glyceroyl phosphate + NADPH + H+ (R01063, EC 1.2.1.59). Catalysed by glyceraldehyde-3-phosphate dehydrogenase (NAD(P)+) (phosphorylating): MUN68_014680.
Step 6: D-Glyceraldehyde 3-phosphate <=> Glycerone phosphate (R01015, EC 5.3.1.1). Catalysed by triosephosphate isomerase (TIM): tpiA (MUN68_002905).
Step 7: Glycerone phosphate + D-Glyceraldehyde 3-phosphate <=> D-Fructose 1,6-bisphosphate. D-Fructose 1,6-bisphosphate <=> Glycerone phosphate + D-Glyceraldehyde 3-phosphate (R01068, EC 4.1.2.13). Catalysed by fructose-bisphosphate aldolase, class II: fbaA (MUN68_013670); fructose-bisphosphate aldolase, class I: MUN68_014690.
Step 8: D-Fructose 1,6-bisphosphate <=> D-Fructose 6-phosphate. D-Fructose 1,6-bisphosphate + H2O <=> D-Fructose 6-phosphate + Orthophosphate (R00762, EC 3.1.3.11). Catalysed by fructose-1,6-bisphosphatase I: fbp (MUN68_000050).

Lysine biosynthesis, DAP aminotransferase pathway, aspartate => lysine (module M00527, complete in this genome):
Step 1: L-Aspartate <=> 4-Phospho-L-aspartate. ATP + L-Aspartate <=> ADP + 4-Phospho-L-aspartate (R00480, EC 2.7.2.4). Catalysed by aspartate kinase: MUN68_000060; bifunctional aspartokinase / homoserine dehydrogenase 1: thrA (MUN68_009935).
Step 2: 4-Phospho-L-aspartate <=> L-Aspartate 4-semialdehyde. L-Aspartate 4-semialdehyde + Orthophosphate + NADP+ <=> 4-Phospho-L-aspartate + NADPH + H+ (R02291, EC 1.2.1.11). Catalysed by aspartate-semialdehyde dehydrogenase: MUN68_017145.
Step 3: L-Aspartate 4-semialdehyde <=> (2S,4S)-4-Hydroxy-2,3,4,5-tetrahydrodipicolinate. L-Aspartate 4-semialdehyde + Pyruvate <=> (2S,4S)-4-Hydroxy-2,3,4,5-tetrahydrodipicolinate + H2O (R10147, EC 4.3.3.7). Catalysed by 4-hydroxy-tetrahydrodipicolinate synthase: dapA (MUN68_010600).
Step 4: (2S,4S)-4-Hydroxy-2,3,4,5-tetrahydrodipicolinate <=> 2,3,4,5-Tetrahydrodipicolinate. 2,3,4,5-Tetrahydrodipicolinate + NAD+ + H2O <=> (2S,4S)-4-Hydroxy-2,3,4,5-tetrahydrodipicolinate + NADH + H+ (R04198, EC 1.17.1.8). Catalysed by 4-hydroxy-tetrahydrodipicolinate reductase: dapB (MUN68_003560). Alternatively: 2,3,4,5-Tetrahydrodipicolinate + NADP+ + H2O <=> (2S,4S)-4-Hydroxy-2,3,4,5-tetrahydrodipicolinate + NADPH + H+ (R04199, EC 1.17.1.8). Catalysed by 4-hydroxy-tetrahydrodipicolinate reductase: dapB.
Step 5: 2,3,4,5-Tetrahydrodipicolinate <=> LL-2,6-Diaminoheptanedioate. LL-2,6-Diaminoheptanedioate + 2-Oxoglutarate <=> 2,3,4,5-Tetrahydrodipicolinate + L-Glutamate + H2O (R07613, EC 2.6.1.83). Catalysed by LL-diaminopimelate aminotransferase: MUN68_001385.
Step 6: LL-2,6-Diaminoheptanedioate <=> meso-2,6-Diaminoheptanedioate (R02735, EC 5.1.1.7). Catalysed by diaminopimelate epimerase: dapF (MUN68_004865).
Step 7: meso-2,6-Diaminoheptanedioate <=> L-Lysine. meso-2,6-Diaminoheptanedioate <=> L-Lysine + CO2 (R00451, EC 4.1.1.20). Catalysed by diaminopimelate decarboxylase: lysA (MUN68_004380).
